Path2Models BMID000000140355: Valine, leucine and isoleucine degradation
Organism: Escherichia coli (strain SMS-3-5 / SECEC)
19 reactions and 19 genes.
The model assigns no subsystems; reactions are grouped by the KEGG pathway of their KEGG reaction, so a group may be only a fragment of its pathway. Arrows are two-way because the pipeline did not curate directions.

1. Acetyl-CoA:acetyl-CoA C-acetyltransferase, EC 2.3.1.16, 2.3.1.9
   CoA + acetoacetyl-CoA(4-) ⇌ 2 acetyl-CoA(4-)  (intracellular)
   Genes: EcSMS35_2373 or EcSMS35_2992

2. acetyl-CoA:propanoyl-CoA 2-C-acetyltransferase, EC 2.3.1.16, 2.3.1.9
   CoA + 2-methylacetoacetyl-CoA(4-) ⇌ acetyl-CoA(4-) + propionyl-CoA(4-)  (intracellular)
   Genes: EcSMS35_2501 or EcSMS35_4226

3. 3-Hydroxyisopentyl-CoA hydro-lyase, EC 4.2.1.17
   H2O + 3-methylbut-2-enoyl-CoA ⇌ 3-hydroxyisovaleryl-CoA  (intracellular)
   Genes: EcSMS35_2500 or EcSMS35_4227

4. (2S,3S)-3-Hydroxy-2-methylbutanoyl-CoA hydro-liase, EC 4.2.1.17
   H2O + 2-methylbut-2-enoyl-CoA ⇌ (2S,3S)-3-hydroxy-2-methylbutanoyl-CoA(4-)  (intracellular)
   Genes: EcSMS35_2500 or EcSMS35_4227

5. (2S,3S)-3-hydroxy-2-methylbutanoyl-CoA:NAD+ oxidoreductase, EC 1.1.1.178, 1.1.1.35
   H(+) + NADH(2-) + 2-methylacetoacetyl-CoA(4-) ⇌ (2S,3S)-3-hydroxy-2-methylbutanoyl-CoA(4-) + NAD(+)  (intracellular)
   Genes: EcSMS35_2500 or EcSMS35_4227

6. enzyme N6-(dihydrolipoyl)lysine:NAD+ oxidoreductase, EC 1.8.1.4
   H(+) + NADH(2-) + Enzyme N6-(lipoyl)lysine ⇌ dihydrolipoylprotein + NAD(+)  (intracellular)
   Genes: EcSMS35_0126 or EcSMS35_0738 or EcSMS35_0739 or EcSMS35_0124 or EcSMS35_0125

7. (S)-2-methylbutanoyl-CoA:enzyme N6-(dihydrolipoyl)lysine S-(2-methylbutanoyl)transferase, EC 2.3.1.168
   dihydrolipoylprotein + 2-methylbutanoyl-CoA ⇌ CoA + [Dihydrolipoyllysine-residue (2-methylpropanoyl)transferase] S-(2-methylbutanoyl)dihydrolipoyllysine  (intracellular)
   Genes: EcSMS35_0126

8. R07604, EC 1.2.4.4
   H(+) + [Dihydrolipoyllysine-residue (2-methylpropanoyl)transferase] S-(2-methylbutanoyl)dihydrolipoyllysine + Thiamine diphosphate ⇌ 2-Methyl-1-hydroxybutyl-TPP + Enzyme N6-(lipoyl)lysine  (intracellular)
   Genes: EcSMS35_0126

9. R07603, EC 1.2.4.4
   2 H(+) + (S)-3-methyl-2-oxovalerate + Thiamine diphosphate ⇌ CO(2) + 2-Methyl-1-hydroxybutyl-TPP  (intracellular)
   Genes: EcSMS35_0126

10. 3-Hydroxy-2-methylpropanoate:NAD+ oxidoreductase, EC 1.1.1.31, 1.1.1.35
   3-hydroxy-2-isobutyrate + NAD(+) ⇌ H(+) + NADH(2-) + (S)-methylmalonate semialdehyde  (intracellular)
   Genes: EcSMS35_2500 or EcSMS35_4227 or MetaCyc_GHHB_4261_MONOMER

11. L-3-amino-isobutanoate:2-oxoglutarate aminotransferase, EC 2.6.1.22
   2-oxoglutarate + (S)-3-aminoisobutyric acid zwitterion ⇌ L-glutamate + (S)-methylmalonate semialdehyde  (intracellular)
   Genes: EcSMS35_2782 or MetaCyc_GHHB_2779_MONOMER

12. L-Valine:2-oxoglutarate aminotransferase, EC 2.6.1.42, 2.6.1.6
   3-methyl-2-oxobutanoate + L-glutamate ⇌ L-valine zwitterion + 2-oxoglutarate  (intracellular)
   Genes: EcSMS35_4136 or EcSMS35_2445 or EcSMS35_3895 or MetaCyc_GHHB_4131_MONOMER

13. L-Isoleucine:2-oxoglutarate aminotransferase, EC 2.6.1.42, 2.6.1.67
   2-oxoglutarate + L-isoleucine zwitterion ⇌ (S)-3-methyl-2-oxovalerate + L-glutamate  (intracellular)
   Genes: EcSMS35_4136 or MetaCyc_GHHB_4131_MONOMER

14. L-Isoleucine:oxygen oxidoreductase (deaminating), EC 1.4.3.2
   H2O + L-isoleucine zwitterion + dioxygen ⇌ NH4(+) + hydrogen peroxide + (S)-3-methyl-2-oxovalerate  (intracellular)
   Genes: EcSMS35_4136

15. L-leucine:NAD+ oxidoreductase (deaminating), EC 1.4.1.9
   H(+) + NADH(2-) + NH4(+) + 4-methyl-2-oxopentanoate ⇌ L-leucine zwitterion + H2O + NAD(+)  (intracellular)
   Genes: EcSMS35_4136

16. L-Leucine:2-oxoglutarate aminotransferase, EC 2.6.1.42, 2.6.1.6, 2.6.1.67
   4-methyl-2-oxopentanoate + L-glutamate ⇌ L-leucine zwitterion + 2-oxoglutarate  (intracellular)
   Genes: EcSMS35_4136 or MetaCyc_GHHB_4131_MONOMER

17. L-Valine:NAD+ oxidoreductase(deaminating), EC 1.4.1.23, 1.4.1.9
   H(+) + NADH(2-) + NH4(+) + 3-methyl-2-oxobutanoate ⇌ L-valine zwitterion + H2O + NAD(+)  (intracellular)
   Genes: EcSMS35_2445 or EcSMS35_3895 or EcSMS35_4136

18. (R)-Methylmalonyl-CoA CoA-carbonylmutase, EC 5.4.99.2
   succinyl-CoA(5-) ⇌ (R)-methylmalonyl-CoA(5-)  (intracellular)
   Genes: EcSMS35_3053

19. (S)-3-Hydroxyisobutyryl-CoA hydro-lyase, EC 4.2.1.17
   H2O + methacrylyl-CoA ⇌ (S)-3-hydroxyisobutyryl-CoA  (intracellular)
   Genes: EcSMS35_2500 or EcSMS35_4227

Genes: EcSMS35_0126, EcSMS35_0738, EcSMS35_0739, EcSMS35_0124, EcSMS35_0125, EcSMS35_2373, EcSMS35_2992, EcSMS35_2500, EcSMS35_4227, EcSMS35_4136, EcSMS35_2445, EcSMS35_3895, MetaCyc_GHHB_4131_MONOMER, EcSMS35_2501, EcSMS35_4226, MetaCyc_GHHB_4261_MONOMER, EcSMS35_3053, EcSMS35_2782, MetaCyc_GHHB_2779_MONOMER